# Valine, leucine and isoleucine biosynthesis - Pantoea ananatis LMG 5342
KEGG pathway plf00290
Organism: Pantoea ananatis LMG 5342 (Prokaryotes > Bacteria > Enterobacteria > Pantoea)
The steps and any description are KEGG's general ones. This genome's genes are matched to them by orthology.
Class: Metabolism > Amino acid metabolism

Valine/isoleucine biosynthesis, pyruvate => valine / 2-oxobutanoate => isoleucine (module M00019, complete in this genome):
1. Pyruvate => (S)-2-Acetolactate. (S)-2-Acetolactate + CO2 <=> 2 Pyruvate (R00226, EC 2.2.1.6). Catalysed by acetolactate synthase I/II/III large subunit: ilvG (PANA5342_0209), ilvI (PANA5342_3603), budB (PANA5342_p10071); acetolactate synthase I/III small subunit: ilvH (PANA5342_3602); acetolactate synthase II small subunit: ilvM (PANA5342_0210).
2. (S)-2-Acetolactate <=> 3-Hydroxy-3-methyl-2-oxobutanoic acid (R05071, EC 1.1.1.86). Catalysed by ketol-acid reductoisomerase: fabG1 (PANA5342_0215).
3. 3-Hydroxy-3-methyl-2-oxobutanoic acid <=> (R)-2,3-Dihydroxy-3-methylbutanoate. (R)-2,3-Dihydroxy-3-methylbutanoate + NADP+ <=> 3-Hydroxy-3-methyl-2-oxobutanoic acid + NADPH + H+ (R04440, EC 1.1.1.86). Catalysed by ketol-acid reductoisomerase: fabG1.
  Alternative to steps 2-3: (S)-2-Acetolactate => (R)-2,3-Dihydroxy-3-methylbutanoate. (R)-2,3-Dihydroxy-3-methylbutanoate + NADP+ <=> (S)-2-Acetolactate + NADPH + H+ (R04439, EC 1.1.1.86). Catalysed by ketol-acid reductoisomerase: fabG1.
4. (R)-2,3-Dihydroxy-3-methylbutanoate => 3-Methyl-2-oxobutanoic acid. (R)-2,3-Dihydroxy-3-methylbutanoate <=> 3-Methyl-2-oxobutanoic acid + H2O (R04441, EC 4.2.1.9). Catalysed by dihydroxy-acid dehydratase: ilvD (PANA5342_0212).
5. 3-Methyl-2-oxobutanoic acid => L-Valine. L-Valine + 2-Oxoglutarate <=> 3-Methyl-2-oxobutanoic acid + L-Glutamate (R01214, EC 2.6.1.42). Catalysed by branched-chain amino acid aminotransferase: ilvE (PANA5342_0211).
6. New starting compound: 2-Oxobutanoate => (S)-2-Aceto-2-hydroxybutanoate. Pyruvate + 2-Oxobutanoate <=> (S)-2-Aceto-2-hydroxybutanoate + CO2 (R08648, EC 2.2.1.6). Catalysed by acetolactate synthase I/II/III large subunit: ilvG, ilvI, budB; acetolactate synthase I/III small subunit: ilvH; acetolactate synthase II small subunit: ilvM.
7. (S)-2-Aceto-2-hydroxybutanoate <=> (R)-3-Hydroxy-3-methyl-2-oxopentanoate (R05069, EC 1.1.1.86). Catalysed by ketol-acid reductoisomerase: fabG1.
8. (R)-3-Hydroxy-3-methyl-2-oxopentanoate <=> (R)-2,3-Dihydroxy-3-methylpentanoate. (R)-2,3-Dihydroxy-3-methylpentanoate + NADP+ <=> (R)-3-Hydroxy-3-methyl-2-oxopentanoate + NADPH + H+ (R05068, EC 1.1.1.86). Catalysed by ketol-acid reductoisomerase: fabG1.
9. (R)-2,3-Dihydroxy-3-methylpentanoate => (S)-3-Methyl-2-oxopentanoic acid. (R)-2,3-Dihydroxy-3-methylpentanoate <=> (S)-3-Methyl-2-oxopentanoic acid + H2O (R05070, EC 4.2.1.9). Catalysed by dihydroxy-acid dehydratase: ilvD.
10. (S)-3-Methyl-2-oxopentanoic acid => L-Isoleucine. L-Isoleucine + 2-Oxoglutarate <=> (S)-3-Methyl-2-oxopentanoic acid + L-Glutamate (R02199, EC 2.6.1.42). Catalysed by branched-chain amino acid aminotransferase: ilvE.

Leucine biosynthesis, 2-oxoisovalerate => 2-oxoisocaproate (module M00432, complete in this genome):
1. 3-Methyl-2-oxobutanoic acid + Acetyl-CoA => alpha-Isopropylmalate. alpha-Isopropylmalate + CoA <=> Acetyl-CoA + 3-Methyl-2-oxobutanoic acid + H2O (R01213, EC 2.3.3.13). Catalysed by 2-isopropylmalate synthase: leuA1 (PANA5342_2345), leuA3 (PANA5342_3604).
2. alpha-Isopropylmalate <=> (2R,3S)-3-Isopropylmalate. alpha-Isopropylmalate <=> 2-Isopropylmaleate + H2O (R03968, EC 4.2.1.33). Catalysed by 3-isopropylmalate/(R)-2-methylmalate dehydratase large subunit: PANA5342_0780, leuC (PANA5342_3606); 3-isopropylmalate/(R)-2-methylmalate dehydratase small subunit: leuD (PANA5342_3607). Then: (2R,3S)-3-Isopropylmalate <=> 2-Isopropylmaleate + H2O (R04001, EC 4.2.1.33). Catalysed by 3-isopropylmalate/(R)-2-methylmalate dehydratase large subunit: PANA5342_0780, leuC; 3-isopropylmalate/(R)-2-methylmalate dehydratase small subunit: leuD.
3. (2R,3S)-3-Isopropylmalate => 4-Methyl-2-oxopentanoate. (2R,3S)-3-Isopropylmalate + NAD+ <=> (2S)-2-Isopropyl-3-oxosuccinate + NADH + H+ (R04426, EC 1.1.1.85). Catalysed by 3-isopropylmalate dehydrogenase: leuB (PANA5342_3605). Then: 4-Methyl-2-oxopentanoate + CO2 <=> (2S)-2-Isopropyl-3-oxosuccinate (R01652). Non-enzymatic.

Isoleucine biosynthesis, pyruvate => 2-oxobutanoate (module M00535, partly present):
1. Pyruvate => (R)-2-Methylmalate. Reaction R07399. No gene is listed for this step.
2. (R)-2-Methylmalate => 2-Methylmaleate. (R)-2-Methylmalate <=> 2-Methylmaleate + H2O (R03896, EC 4.2.1.35). Catalysed by 3-isopropylmalate/(R)-2-methylmalate dehydratase large subunit: PANA5342_0780, leuC; 3-isopropylmalate/(R)-2-methylmalate dehydratase small subunit: leuD.
3. 2-Methylmaleate => D-erythro-3-Methylmalate. 2-Methylmaleate + H2O <=> D-erythro-3-Methylmalate (R03898, EC 4.2.1.35). Catalysed by 3-isopropylmalate/(R)-2-methylmalate dehydratase large subunit: PANA5342_0780, leuC; 3-isopropylmalate/(R)-2-methylmalate dehydratase small subunit: leuD.
4. D-erythro-3-Methylmalate => 2-Oxobutanoate. 2-Oxobutanoate + CO2 + NADH + H+ <=> D-erythro-3-Methylmalate + NAD+ (R00994, EC 1.1.1.85). Catalysed by 3-isopropylmalate dehydrogenase: leuB.

Further reactions:
  L-Threonine => 2-Oxobutanoate. L-Threonine <=> 2-Oxobutanoate + Ammonia (R00996, EC 4.3.1.19). Catalysed by threonine dehydratase: ilvA (PANA5342_0213), tdcB1 (PANA5342_0581), tdcB3 (PANA5342_3423).
  3-Methyl-2-oxobutanoic acid <=> L-Valine. L-Valine + Pyruvate <=> 3-Methyl-2-oxobutanoic acid + L-Alanine (R01215, EC 2.6.1.66). Catalysed by valine--pyruvate aminotransferase: avtA (PANA5342_0013); alanine-synthesizing transaminase: yfbQ (PANA5342_1418).
  L-Leucine <=> 4-Methyl-2-oxopentanoate. L-Leucine + 2-Oxoglutarate <=> 4-Methyl-2-oxopentanoate + L-Glutamate (R01090, EC 2.6.1.42). Catalysed by branched-chain amino acid aminotransferase: ilvE.

Modules complete in this genome:
  Valine/isoleucine biosynthesis, pyruvate => valine / 2-oxobutanoate => isoleucine (M00019)
  Isoleucine biosynthesis, threonine => 2-oxobutanoate => isoleucine (M00570)
  Leucine biosynthesis, 2-oxoisovalerate => 2-oxoisocaproate (M00432)
